Organism: Escherichia coli K-12
Category: Metabolite Pathway / Metabolic
Propagated by homology from SMP0641400

Description:
Phospholipids are membrane components in E. coli. The major phospholipids of E. coli are phosphatidylethanolamine, phosphatidylglycerol, and cardiolipin. All phospholipids contain sn-glycerol-3-phosphate esterified with fatty acids at the sn-1 and sn-2 positions. The reaction starts from a glycerone phosphate (dihydroxyacetone phosphate) produced in glycolysis. The glycerone phosphate is transformed into an sn-glycerol 3-phosphate (glycerol 3 phosphate) by NADPH-driven glycerol-3-phosphate dehydrogenase. sn-Glycerol 3-phosphate is transformed to a 1-acyl-sn-glycerol 3-phosphate (lysophosphatidic acid). This can be achieved by an sn-glycerol-3-phosphate acyltransferase that interacts either with a long-chain acyl-CoA or with an acyl-[acp]. The 1-acyl-sn-glycerol 3-phosphate is transformed into a 1,2-diacyl-sn-glycerol 3-phosphate (phosphatidic acid) through a 1-acylglycerol-3-phosphate O-acyltransferase. This compound is then converted into a CPD-diacylglycerol through a CTP phosphatidate cytididyltransferase. CPD-diacylglycerol can be transformed either into an L-1-phosphatidylserine or an L-1-phosphatidylglycerol-phosphate through a phosphatidylserine synthase or a phosphatidylglycerophosphate synthase, respectively. The L-1-phosphatidylserine transforms into L-1-phosphatidylethanolamine through a phosphatidylserine decarboxylase. On the other hand, L-1-phosphatidylglycerol-phosphate gets transformed into an L-1-phosphatidyl-glycerol through a phosphatidylglycerophosphatase. These 2 products combine to produce a cardiolipin and an ethanolamine. The L-1 phosphatidyl-glycerol can also interact with cardiolipin synthase resulting in a glycerol and a cardiolipin.

References:
PMID 8041620, PMID 9278503, PMID 16738553, PMID 10074094, PMID 6251087, PMID 6997313, PMID 1557036, PMID 2995358, PMID 2002065, PMID 9205837, PMID 3042771, PMID 7610040, PMID 2846511, PMID 8940025, PMID 9097039, PMID 2846510, PMID 8905232

Pathway: Cardiolipin Biosynthesis CL(14:0/12:0(3-OH)/14:0/12:0(3-OH)) (SMP0672790)